One subsystem of AGORA2 Enterococcus faecium HM1074, a genome-scale metabolic model of Enterococcus faecium HM1074, version 2.01: 7 reactions and 4 genes.

1. pyruvatethiamin diphosphate acetaldehydetransferase, EC 2.2.1.6
   H+ + Pyruvate + Thiamine diphosphate => CO2 + Hydroxy ethyl Thiamin diphosphate  (cytosol)
   Genes: SIE_RS13200 or (SIE_RS11365 and SIE_RS11360)

2. Isoleucine Transaminase, EC 2.6.1.42
   2-Oxoglutarate + L-isoleucine <=> 3-methyl-2-oxopentanoate + L-glutamate  (cytosol)
   Genes: 1157448.3.922_18.peg

3. 2-oxoisovalerate dehydrogenase (acylating; 3-methyl-2-oxopentanoate), EC 1.2.1.25
   3-methyl-2-oxopentanoate + CoA + NAD+ => 2-methylbutanoyl-CoA(4-) + CO2 + NADH  (cytosol)

4. Leucine Transaminase, EC 2.6.1.42, 2.6.1.6, 2.6.1.67
   2-Oxoglutarate + L-leucine <=> 4-methyl-2-oxopentanoate + L-glutamate  (cytosol)
   Genes: 1157448.3.922_18.peg

5. 2-oxoisovalerate dehydrogenase (acylating; 4-methyl-2-oxopentaoate), EC 1.2.1.25
   4-methyl-2-oxopentanoate + CoA + NAD+ <=> CO2 + Isovaleryl-CoA + NADH  (cytosol)

6. Valine Transaminase, EC 2.6.1.42, 2.6.1.6
   2-Oxoglutarate + L-valine <=> 3-methyl-2-oxobutanoate + L-glutamate  (cytosol)
   Genes: 1157448.3.922_18.peg

7. Lipoamide synthase, EC 1.2.4.1
   S-Acetyldihydrolipoamide + Thiamine diphosphate => Hydroxy ethyl Thiamin diphosphate + lipoamide  (cytosol)
   Genes: SIE_RS11360 and SIE_RS11365

Genes: SIE_RS13200, SIE_RS11365, SIE_RS11360, 1157448.3.922_18.peg

Subsystem: Valine, leucine, and isoleucine metabolism